Path2Models BMID000000140795: Starch and sucrose metabolism
Organism: Pseudomonas mendocina (strain ymp)
24 reactions and 26 genes.
The model assigns no subsystems; reactions are grouped by the KEGG pathway of their KEGG reaction, so a group may be only a fragment of its pathway. Arrows are two-way because the pipeline did not curate directions.

1. alpha-D-Glucose 6-phosphate ketol-isomerase, EC 5.3.1.9
   beta-D-fructofuranose 6-phosphate(2-) ⇌ alpha-D-glucose 6-phosphate(2-)  (intracellular)
   Genes: Pmen_3594 or MetaCyc_GHR6_3655_MONOMER

2. alpha-D-Glucose 1-phosphate 1,6-phosphomutase, EC 5.4.2.10, 5.4.2.2, 5.4.2.5, 5.4.2.6, 5.4.2.8
   alpha-D-glucose 6-phosphate(2-) ⇌ alpha-D-glucose 1-phosphate(2-)  (intracellular)
   Genes: Pmen_4379 or MetaCyc_GHR6_4454_MONOMER

3. UTP:alpha-D-glucose-1-phosphate uridylyltransferase, EC 2.7.7.9
   H(+) + diphosphate(3-) + UDP-D-glucose(2-) ⇌ H(+) + UTP (3-) + alpha-D-glucose 1-phosphate(2-)  (intracellular)
   Genes: Pmen_2353 or MetaCyc_GHR6_2347_MONOMER or MetaCyc_GHR6_2393_MONOMER

4. UDP-glucose glucophosphohydrolase, EC 3.6.1.45, 3.6.1.8, 3.6.1.9
   H2O + UDP-D-glucose(2-) ⇌ 2 H(+) + UMP(2-) + alpha-D-glucose 1-phosphate(2-)  (intracellular)
   Genes: Pmen_1736

5. 1,4-alpha-D-Glucan:orthophosphate alpha-D-glucosyltransferase, EC 2.4.1.1
   linear maltodextrin + alpha-D-glucose 1-phosphate(2-) ⇌ starch + phosphate  (intracellular)
   Genes: Pmen_2288

6. 1,4-alpha-D-Glucan:1,4-alpha-D-glucan 6-alpha-D-(1,4-alpha-D-glucano)-transferase, EC 2.4.1.18
   linear maltodextrin ⇌ starch  (intracellular)
   Genes: Pmen_2293

7. 1,4-alpha-D-Glucan glucanohydrolase, EC 3.2.1.1
   starch ⇌ starch + H2O  (intracellular)
   Genes: Pmen_2294 or Pmen_3133

8. R09995
   alpha,alpha-trehalose ⇌ starch  (intracellular)
   Genes: Pmen_2278 or Pmen_2280 or Pmen_2282

9. ATP:alpha-D-glucose-1-phosphate adenylyltransferase, EC 2.7.7.27
   H(+) + ATP + alpha-D-glucose 1-phosphate(2-) ⇌ diphosphate(3-) + ADP-D-glucose  (intracellular)

10. ADP-glucose:1,4-alpha-D-glucan 4-alpha-D-glucosyltransferase, EC 2.4.1.21
   linear maltodextrin + ADP ⇌ ADP-D-glucose + linear maltodextrin  (intracellular)
   Genes: Pmen_2277

11. 1,4-alpha-D-Glucan:1,4-alpha-D-glucan 4-alpha-D-glycosyltransferase, EC 2.4.1.25
   maltose ⇌ D-glucopyranose + linear maltodextrin  (intracellular)
   Genes: Pmen_2279 or Pmen_3128

12. alpha-maltose 1-phosphate:(1->4)-alpha-D-glucan 4-alpha-D-maltosyltransferase, EC 2.4.99.16
   linear maltodextrin + phosphate ⇌ alpha-maltose 1-phosphate + linear maltodextrin  (intracellular)
   Genes: Pmen_2295

13. ADP-glucose: D-glucose 1-alpha-D-glucosyltransferase, EC 2.4.1.245
   H(+) + alpha,alpha-trehalose + ADP ⇌ D-glucopyranose + ADP-D-glucose  (intracellular)
   Genes: MetaCyc_GHR6_2334_MONOMER

14. ATP:alpha-D-glucose 6-phosphotransferase, EC 2.7.1.1, 2.7.1.2
   H(+) + alpha-D-glucose 6-phosphate(2-) + ADP ⇌ ATP + alpha-D-glucose  (intracellular)
   Genes: Pmen_1147

15. sucrose alpha-glucohydrolase, EC 3.2.1.20, 3.2.1.21, 3.2.1.22, 3.2.1.26, 3.2.1.48
   sucrose + H2O ⇌ beta-D-fructofuranose + alpha-D-glucose  (intracellular)
   Genes: Pmen_3128

16. D-Glucoside glucohydrolase, EC 3.2.1.21
   H2O + D-glucoside ⇌ a primary alcohol + alpha-D-glucose  (intracellular)
   Genes: Pmen_3237

17. maltose glucohydrolase, EC 3.2.1.20
   maltose + H2O ⇌ 2 alpha-D-glucose  (intracellular)
   Genes: Pmen_3128 or Pmen_2279

18. alpha-D-Glucose 6-phosphate phosphohydrolase, EC 3.1.3.9
   H2O + alpha-D-glucose 6-phosphate(2-) ⇌ phosphate + alpha-D-glucose  (intracellular)
   Genes: Pmen_1147

19. ATP:D-fructose 6-phosphotransferase, EC 2.7.1.1, 2.7.1.4
   H(+) + ADP + beta-D-fructofuranose 6-phosphate(2-) ⇌ beta-D-fructofuranose + ATP  (intracellular)
   Genes: Pmen_4474

20. UDP-glucose:NAD+ 6-oxidoreductase, EC 1.1.1.22
   H2O + UDP-D-glucose(2-) + 2 NAD(+) ⇌ 3 H(+) + 2 NADH(2-) + UDP-alpha-D-glucuronate(3-)  (intracellular)
   Genes: Pmen_2354 or MetaCyc_GHR6_1881_MONOMER or MetaCyc_GHR6_2394_MONOMER

21. cellobiose glucohydrolase, EC 3.2.1.21
   H2O + cellobiose ⇌ 2 beta-D-glucose  (intracellular)
   Genes: Pmen_3237

22. 1,4-beta-D-Glucan glucohydrolase, EC 3.2.1.21
   H2O + Cellulose ⇌ beta-D-glucose + Cellulose  (intracellular)
   Genes: Pmen_3237

23. Maltose alpha-D-glucosylmutase, EC 5.4.99.16, 5.4.99.6
   alpha,alpha-trehalose ⇌ maltose  (intracellular)
   Genes: Pmen_2294

24. beta-D-Glucose 1-phosphate 1,6-phosphomutase, EC 5.4.2.6
   beta-D-glucose 1-phosphate(2-) ⇌ beta-D-glucose 6-phosphate(2-)  (intracellular)

Genes: Pmen_3594, MetaCyc_GHR6_3655_MONOMER, Pmen_4379, MetaCyc_GHR6_4454_MONOMER, Pmen_1147, Pmen_2353, MetaCyc_GHR6_2347_MONOMER, MetaCyc_GHR6_2393_MONOMER, Pmen_2354, MetaCyc_GHR6_1881_MONOMER, MetaCyc_GHR6_2394_MONOMER, Pmen_4474, Pmen_1736, Pmen_3237, Pmen_3128, Pmen_2293, Pmen_2294, Pmen_3133, Pmen_2279, Pmen_2288, Pmen_2277, Pmen_2295, Pmen_2278, Pmen_2280, Pmen_2282, MetaCyc_GHR6_2334_MONOMER